One subsystem of 1496.4688.PATRIC.KEGGprot.bhi (csbl/cdifficile_diet_interactions), a genome-scale metabolic model of an organism or community that the file does not name: 4 reactions and 4 genes.
The model file names no subsystems; reactions are grouped by the subsystem or pathway that their identifiers have in BiGG, VMH, KEGG or MetaCyc, so a group may be only a fragment of its pathway.
The model names genes by KEGG entries, such as era:ERE_05920. These are probably homologs, not this organism's own genes.

1. 3-Deoxy-Manno-Octulosonate-8-Phosphatase, EC 3.1.3.45
   3-Deoxy-D-manno-octulosonate8-phosphate + H2O -> KDO + Phosphate  (cytosol)
   Genes: era:ERE_05920

2. CTP:3-deoxy-D-manno-octulosonate cytidylyltransferase, EC 2.7.7.38
   CTP + KDO -> CMP-KDO + PPi + H+  (cytosol)
   Genes: cmed:FE773_05215

3. Udp-2,3-Bis(3-Hydroxytetradecanoyl)Glucosamine:2,3-Bis-(3-Hydroxytetradecanoyl)-Alpha-D-Glucosaminyl-1-Phosphate 2,3-Bis(3-Hydroxytetradecanoyl)-Glucosaminyltransferase, EC 2.4.1.182
   UDP-2,3-bis(3-hydroxytetradecanoyl)glucosamine + Lipid X <-> Lipid A disaccharide + UDP  (cytosol)
   Genes: bacc:BRDCF_p905

4. Endotoxin Synthesis (myristoyl transferase), EC 2.3.1.-
   kdo2-lipid a + ACP <-> Lauroyl-KDO2-lipid IV(A) + Myristoyl-ACP  (cytosol)
   Genes: btrh:F543_17070

Subsystem: Lipopolysaccharide biosynthesis